One subsystem of Model Exported from COBRA Toolbox (emilpaulitz/PCM), a genome-scale metabolic model of an organism or community that the file does not name: 6 reactions and 18 genes.

reaction | equation | compartment | EC | gene rule | PMID
2,5-dioxopentanoate:NADP+ 5-oxidoreductase | H2O, water + NADP+ + 2,5-Dioxopentanoate -> NADPH + alpha-Ketoglutarate, 2-Oxoglutarate + 3 H+, proton | chloroplast | 1.2.1.26, 1.2.1.3 | LOC120001825 | -
ATP:D-glucuronate 1-phosphotransferase | Adenosine 5-triphosphate + H+, proton + D-Glucuronate -> Adenosine 5-diphosphate + D-Glucuronate 1-phosphate | chloroplast | 2.7.1.43 | Potri.001G343400 | -
D-glucuronolactone:NAD+ oxidoreductase | 2 H2O, water + NAD+ + D-Glucuronolactone -> NADH + H+, proton + D-Glucarate | chloroplast | 1.2.1.3 | LOC120001825 | -
GDP-beta-L-galactose:hexose 1-phosphate guanylyltransferase | D-Mannose 1-phosphate + GDP-L-galactose -> beta-L-Galactose 1-phosphate + GDP-mannose | chloroplast | 2.7.7.69 | Potri.001G355600 or Potri.011G087200 or Potri.017G126100 | -
UDP-glucose:NAD+ 6-oxidoreductase | H2O, water + 2 NAD+ + UDP-Glucose -> 2 NADH + UDP-glucuronate | chloroplast | 1.1.1.22 | Potri.008G094300 or Potri.010G159800 or Potri.017G092000 or Potri.004G118600 | -
UDP-glucuronate 4-epimerase | UDP-glucuronate <-> UDP-D-galacturonate | chloroplast | 5.1.3.6 | Potri.006G178500 or Potri.002G116800 or Potri.002G146500 or Potri.001G320000 or Potri.014G068400 or Potri.003G114600 or Potri.018G100400 or Potri.012G128200 or Potri.017G059100 | -

Subsystem: Ascorbate and aldarate metabolism